A KEGG organism pathway
Organism: Escherichia sp. F1 (Prokaryotes > Bacteria > Enterobacteria > Escherichia)
The steps and any description are KEGG's general ones. This genome's genes are matched to them by orthology.
Only part of this genome's gene assignments is listed here.

## Reaction sequence 1
Step 1: beta-D-Glucose 6-phosphate => D-Glucono-1,5-lactone 6-phosphate. beta-D-Glucose 6-phosphate + NADP+ <=> D-Glucono-1,5-lactone 6-phosphate + NADPH + H+ (R02736, EC 1.1.1.363, 1.1.1.49). Catalysed by glucose-6-phosphate 1-dehydrogenase: zwf (ACK8NJ_09930). Alternatively: beta-D-Glucose 6-phosphate + NAD+ <=> D-Glucono-1,5-lactone 6-phosphate + NADH + H+ (R10907, EC 1.1.1.363). Catalysed by glucose-6-phosphate 1-dehydrogenase: zwf.
Step 2: D-Glucono-1,5-lactone 6-phosphate => 6-Phospho-D-gluconate. D-Glucono-1,5-lactone 6-phosphate + H2O <=> 6-Phospho-D-gluconate (R02035, EC 3.1.1.31). Catalysed by 6-phosphogluconolactonase: pgl (ACK8NJ_16065).
Step 3: 6-Phospho-D-gluconate => D-Ribulose 5-phosphate. 6-Phospho-D-gluconate + NADP+ <=> D-Ribulose 5-phosphate + CO2 + NADPH + H+ (R01528, EC 1.1.1.44). Catalysed by 6-phosphogluconate dehydrogenase: gndA (ACK8NJ_09120). Alternatively: 6-Phospho-D-gluconate + NAD+ <=> D-Ribulose 5-phosphate + CO2 + NADH + H+ (R10221, EC 1.1.1.343). Catalysed by 6-phosphogluconate dehydrogenase: gndA.
Step 4: D-Ribulose 5-phosphate <=> D-Xylulose 5-phosphate (R01529, EC 5.1.3.1). Catalysed by ribulose-phosphate 3-epimerase: rpe (ACK8NJ_01730).
Step 5: From the product of step 3: D-Ribulose 5-phosphate <=> D-Ribose 5-phosphate. D-Ribose 5-phosphate <=> D-Ribulose 5-phosphate (R01056, EC 5.3.1.6). Catalysed by ribose 5-phosphate isomerase A: rpiA (ACK8NJ_04335); ribose 5-phosphate isomerase B: rpiB (ACK8NJ_21815).
Step 6: D-Ribose 5-phosphate + D-Xylulose 5-phosphate <=> Sedoheptulose 7-phosphate + D-Glyceraldehyde 3-phosphate. Sedoheptulose 7-phosphate + D-Glyceraldehyde 3-phosphate <=> D-Ribose 5-phosphate + D-Xylulose 5-phosphate (R01641, EC 2.2.1.1). Catalysed by transketolase: tkt (ACK8NJ_04240), tkt (ACK8NJ_06530).
Step 7: Sedoheptulose 7-phosphate + D-Glyceraldehyde 3-phosphate <=> D-Erythrose 4-phosphate + D-Fructose 6-phosphate (R08575, EC 2.2.1.2). Catalysed by transaldolase: tal (ACK8NJ_06535), tal (ACK8NJ_19825).
Step 8: D-Erythrose 4-phosphate + D-Xylulose 5-phosphate <=> D-Fructose 6-phosphate + D-Glyceraldehyde 3-phosphate. D-Fructose 6-phosphate + D-Glyceraldehyde 3-phosphate <=> D-Erythrose 4-phosphate + D-Xylulose 5-phosphate (R01067, EC 2.2.1.1). Catalysed by transketolase: tkt.
Step 9: D-Fructose 6-phosphate <=> alpha-D-Glucose 6-phosphate. alpha-D-Glucose 6-phosphate <=> D-Fructose 6-phosphate (R13199, EC 5.3.1.9). Catalysed by glucose-6-phosphate isomerase: pgi (ACK8NJ_22145).
Step 10: alpha-D-Glucose 6-phosphate <=> beta-D-Glucose 6-phosphate (R02739, EC 5.3.1.9). Catalysed by glucose-6-phosphate isomerase: pgi.

## Reaction sequence 2
Step 1: beta-D-Glucose 6-phosphate => D-Glucono-1,5-lactone 6-phosphate. Reaction R02736 (zwf), as in step 1 of reaction sequence 1.
Step 2: D-Glucono-1,5-lactone 6-phosphate => 6-Phospho-D-gluconate. Reaction R02035 (pgl), as in step 2 of reaction sequence 1.
Step 3: 6-Phospho-D-gluconate => 2-Dehydro-3-deoxy-6-phospho-D-gluconate. 6-Phospho-D-gluconate <=> 2-Dehydro-3-deoxy-6-phospho-D-gluconate + H2O (R02036, EC 4.2.1.12). Catalysed by phosphogluconate dehydratase: edd (ACK8NJ_09935).
Step 4: 2-Dehydro-3-deoxy-6-phospho-D-gluconate <=> D-Glyceraldehyde 3-phosphate + Pyruvate (R05605, EC 4.1.2.14). Catalysed by 2-dehydro-3-deoxyphosphogluconate aldolase / (4S)-4-hydroxy-2-oxoglutarate aldolase: kdgA (ACK8NJ_09940).

## Reaction sequence 3 (genes listed for only part of it)
Step 1: D-Ribulose 5-phosphate + Formaldehyde <=> D-arabino-Hex-3-ulose 6-phosphate. Reaction R05338.
Step 2: D-arabino-Hex-3-ulose 6-phosphate <=> D-Fructose 6-phosphate. Reaction R05339.
Step 3: D-Fructose 6-phosphate => D-Fructose 1,6-bisphosphate. ATP + D-Fructose 6-phosphate <=> ADP + D-Fructose 1,6-bisphosphate (R00756, EC 2.7.1.11). Catalysed by 6-phosphofructokinase 1: pfkA (ACK8NJ_22715); 6-phosphofructokinase 2: pfkB (ACK8NJ_10610).
Step 4: D-Fructose 1,6-bisphosphate <=> D-Glyceraldehyde 3-phosphate. D-Fructose 1,6-bisphosphate <=> Glycerone phosphate + D-Glyceraldehyde 3-phosphate (R01068, EC 4.1.2.13). Catalysed by fructose-bisphosphate aldolase, class II: fbaA (ACK8NJ_04285); fructose-bisphosphate aldolase, class I: fbaB (ACK8NJ_08800).

## Further reactions
D-Ribose 5-phosphate <=> 5-Phospho-alpha-D-ribose 1-diphosphate. ATP + D-Ribose 5-phosphate <=> AMP + 5-Phospho-alpha-D-ribose 1-diphosphate (R01049, EC 2.7.6.1). Catalysed by ribose-phosphate pyrophosphokinase: prs (ACK8NJ_13435).
2-Dehydro-3-deoxy-D-gluconate => 2-Dehydro-3-deoxy-6-phospho-D-gluconate. ATP + 2-Dehydro-3-deoxy-D-gluconate <=> ADP + 2-Dehydro-3-deoxy-6-phospho-D-gluconate (R01541, EC 2.7.1.45). Catalysed by 2-dehydro-3-deoxygluconokinase: kdgK (ACK8NJ_00960).
D-Fructose 1,6-bisphosphate => D-Fructose 6-phosphate. D-Fructose 1,6-bisphosphate + H2O <=> D-Fructose 6-phosphate + Orthophosphate (R00762, EC 3.1.3.11). Catalysed by fructose-1,6-bisphosphatase II: glpX (ACK8NJ_04260), glpX (ACK8NJ_22670); fructose-1,6-bisphosphatase I: fbp (ACK8NJ_20665).
alpha-D-Glucose 6-phosphate <=> beta-D-Fructose 6-phosphate (R02740, EC 5.3.1.9). Catalysed by glucose-6-phosphate isomerase: pgi.
D-Gluconic acid => 6-Phospho-D-gluconate. ATP + D-Gluconic acid <=> ADP + 6-Phospho-D-gluconate (R01737, EC 2.7.1.12). Catalysed by gluconokinase: gntK (ACK8NJ_01440), idnK (ACK8NJ_20475).
D-Gluconic acid <=> 2-Keto-D-gluconic acid. D-Gluconic acid + NADP+ <=> 2-Keto-D-gluconic acid + NADPH + H+ (R01739, EC 1.1.1.215). Catalysed by glyoxylate/hydroxypyruvate/2-ketogluconate reductase: ghrB (ACK8NJ_00810).
D-Ribose <=> D-Ribose 5-phosphate. ATP + D-Ribose <=> ADP + D-Ribose 5-phosphate (R01051, EC 2.7.1.15). Catalysed by ribokinase: rbsK (ACK8NJ_23530).
alpha-D-Ribose 1-phosphate <=> D-Ribose 5-phosphate (R01057, EC 5.4.2.2). Catalysed by phosphoglucomutase: pgm (ACK8NJ_16475).
2-Deoxy-D-ribose 5-phosphate <=> D-Glyceraldehyde 3-phosphate. 2-Deoxy-D-ribose 5-phosphate <=> D-Glyceraldehyde 3-phosphate + Acetaldehyde (R01066, EC 4.1.2.4). Catalysed by deoxyribose-phosphate aldolase: deoC (ACK8NJ_20005).
Deoxyribose <=> 2-Deoxy-D-ribose 5-phosphate. 2-Deoxy-D-ribose 5-phosphate + ADP <=> Deoxyribose + ATP (R02750, EC 2.7.1.15). Catalysed by ribokinase: rbsK.
D-Glucose => D-Glucono-1,5-lactone. D-Glucose + Ubiquinone <=> D-Glucono-1,5-lactone + Ubiquinol (R06620, EC 1.1.5.2). Catalysed by quinoprotein glucose dehydrogenase: gcd (ACK8NJ_19235).
D-Ribose 1,5-bisphosphate => 5-Phospho-alpha-D-ribose 1-diphosphate. D-Ribose 1,5-bisphosphate + ATP <=> 5-Phospho-alpha-D-ribose 1-diphosphate + ADP (R06836, EC 2.7.4.23). Catalysed by ribose 1,5-bisphosphokinase: phnN (ACK8NJ_21795).

The pathway described above: Pentose phosphate pathway - Escherichia sp. F1
KEGG pathway esf00030
Class: Metabolism > Carbohydrate metabolism

The pentose phosphate pathway is a process of glucose turnover that produces NADPH as reducing equivalents and pentoses as essential parts of nucleotides. There are two different phases in the pathway. One is irreversible oxidative phase in which glucose-6P is converted to ribulose-5P by oxidative decarboxylation, and NADPH is generated. The other is reversible non-oxidative phase in which phosphorylated sugars are interconverted to generate xylulose-5P, ribulose-5P, and ribose-5P. Phosphoribosyl pyrophosphate (PRPP) formed from ribose-5P is an activated compound used in the biosynthesis of histidine and purine/pyrimidine nucleotides. This pathway map also shows the Entner-Doudoroff pathway where 6-P-gluconate is dehydrated and then cleaved into pyruvate and glyceraldehyde-3P.

## Modules complete in this genome
Pentose phosphate pathway (Pentose phosphate cycle) (M00004)
PRPP biosynthesis, ribose-5P => PRPP (M00005)
Pentose phosphate pathway, oxidative phase, glucose-6P => ribulose-5P (M00006)
Pentose phosphate pathway, non-oxidative phase, fructose-6P => ribose-5P (M00007)
Entner-Doudoroff pathway, glucose-6P => glyceraldehyde-3P + pyruvate (M00008)
Galacturonate degradation, bacteria, galacturonate => pyruvate + glyceraldehyde-3P (M00631)
